One subsystem of Yersinia_pestis_Pestoides_F_SEED_model (yw595/SEED), a genome-scale metabolic model of Yersinia pestis Pestoides F: 3 reactions and 3 genes.

1. 2-(alpha-Hydroxyethyl)thiamine diphosphate:lipoamide, EC 1.2.4.1
   Lipoamide + 2-Hydroxyethyl-ThPP <-> TPP + S-Acetyldihydrolipoamide  (cytosol)
   Genes: peg.2906

2. acetyl-CoA:enzyme N6-(dihydrolipoyl)lysine S-acetyltransferase, EC 2.3.1.12
   Acetyl-CoA + Dihydrolipoamide <-> CoA + S-Acetyldihydrolipoamide  (cytosol)
   Genes: peg.2907

3. Acetyl phosphate phosphohydrolase, EC 3.6.1.7
   H2O + Acetylphosphate -> Phosphate + Acetate + 2 H+  (cytosol)
   Genes: peg.1596

Genes: peg.2906, peg.2907, peg.1596

Subsystem: Pyruvate metabolism II: acetyl-CoA, acetogenesis from pyruvate